Path2Models BMID000000142054: Pyrimidine metabolism
Organism: Lactobacillus casei (strain LC2W)
62 reactions and 45 genes.
The model assigns no subsystems; reactions are grouped by the KEGG pathway of their KEGG reaction, so a group may be only a fragment of its pathway. Arrows are two-way because the pipeline did not curate directions.

reaction | equation | compartment | EC | gene rule | PMID
ATP:UMP phosphotransferase | UDP + ADP ⇌ ATP + UMP(2-) | intracellular | 2.7.4.14, 2.7.4.22, 2.7.4.25, 2.7.4.4 | LC2W_1752 or LC2W_1542 | -
UMP:diphosphate phospho-alpha-D-ribosyltransferase | uracil + 5-phosphoribosyl diphosphate ⇌ diphosphate(3-) + UMP(2-) | intracellular | 2.4.2.9 | LC2W_1326 or LC2W_1628 | -
Orotidine-5'-phosphate:diphosphate phospho-alpha-D-ribosyl-transferase | orotate + 5-phosphoribosyl diphosphate ⇌ diphosphate(3-) + orotidine 5'-phosphate(3-) | intracellular | 2.4.2.10 | LC2W_1620 | -
orotidine-5'-phosphate carboxy-lyase (UMP-forming) | H(+) + orotidine 5'-phosphate(3-) ⇌ CO(2) + UMP(2-) | intracellular | 4.1.1.23 | LC2W_1621 | -
ATP:uridine 5'-phosphotransferase | H(+) + ADP + UMP(2-) ⇌ uridine + ATP | intracellular | 2.7.1.48 | LC2W_1844 | -
UTP:uridine 5'-phosphotransferase | 2 H(+) + UDP + UMP(2-) ⇌ UTP (3-) + uridine | intracellular | 2.7.1.48 | LC2W_1844 | -
GTP:uridine 5'-phosphotransferase | H(+) + uridine + GTP ⇌ H(+) + GDP(2-) + UMP(2-) | intracellular | 2.7.1.48 | LC2W_1844 | -
GTP:cytidine 5'-phosphotransferase | H(+) + cytidine + GTP ⇌ H(+) + GDP(2-) + CMP | intracellular | 2.7.1.-, 2.7.1.48 | LC2W_1844 | -
ITP:uridine 5'-phosphotransferase | 2 H(+) + UMP(2-) + IDP ⇌ uridine + ITP(3-) | intracellular | 2.7.1.48 | LC2W_1844 | -
ITP:cytidine 5'-phosphotransferase | 2 H(+) + CMP + IDP ⇌ cytidine + ITP(3-) | intracellular | 2.7.1.48 | LC2W_1844 | -
ATP:cytidine 5'-phosphotransferase | H(+) + CMP + ADP ⇌ ATP + cytidine | intracellular | 2.7.1.-, 2.7.1.48, 2.7.1.76 | LC2W_1844 | -
UTP:cytidine 5'-phosphotransferase | 2 H(+) + UDP + CMP ⇌ UTP (3-) + cytidine | intracellular | 2.7.1.48 | LC2W_1844 | -
dATP:cytidine 5'-phosphotransferase | H(+) + CMP + dADP ⇌ dATP + cytidine | intracellular | 2.7.1.48 | LC2W_1844 | -
dGTP:cytidine 5'-phosphotransferase | 2 H(+) + CMP + dGDP ⇌ cytidine + dGTP(3-) | intracellular | 2.7.1.48 | LC2W_1844 | -
dTTP:cytidine 5'-phosphotransferase | 2 H(+) + dTDP + CMP ⇌ cytidine + dTTP(3-) | intracellular | 2.7.1.48 | LC2W_1844 | -
dCTP:cytidine 5'-phosphotransferase | 2 H(+) + CMP + dCDP ⇌ cytidine + dCTP(3-) | intracellular | 2.7.1.48 | LC2W_1844 | -
dUTP:cytidine 5'-phosphotransferase | 2 H(+) + CMP + dUDP ⇌ cytidine + dUTP(3-) | intracellular | 2.7.1.48 | LC2W_1844 | -
Cytidine aminohydrolase | H(+) + H2O + cytidine ⇌ NH4(+) + uridine | intracellular | 3.5.4.5 | LC2W_1683 | -
UTP:ammonia ligase (ADP-forming) | 2 H(+) + CTP(3-) + ADP + phosphate ⇌ UTP (3-) + NH4(+) + ATP | intracellular | 6.3.4.2 | LC2W_2724 | -
dCMP aminohydrolase | H(+) + H2O + dCMP(2-) ⇌ NH4(+) + dUMP | intracellular | 3.5.4.12, 3.5.4.14 | LC2W_1654 | -
dUTP nucleotidohydrolase | H2O + dUTP(3-) ⇌ H(+) + diphosphate(3-) + dUMP | intracellular | 3.6.1.19, 3.6.1.23 | LC2W_2494 | -
ATP:dUMP phosphotransferase | dUDP + ADP ⇌ dUMP + ATP | intracellular | 2.7.4.14, 2.7.4.22, 2.7.4.25, 2.7.4.4, 2.7.4.9, 2.7.4.- | LC2W_2420 | -
ATP:deoxyuridine 5'-phosphotransferase | H(+) + dUMP + ADP ⇌ ATP + 2'-deoxyuridine | intracellular | 2.7.1.21, 2.7.1.76 | LC2W_1321 | -
Deoxycytidine aminohydrolase | H(+) + H2O + 2'-deoxycytidine ⇌ NH4(+) + 2'-deoxyuridine | intracellular | 3.5.4.14, 3.5.4.5 | LC2W_1683 | -
deoxyuridine:orthophosphate 2-deoxy-D-ribosyltransferase | 2'-deoxyuridine + phosphate ⇌ uracil + 2-deoxy-alpha-D-ribose 1-phosphate(2-) | intracellular | 2.4.2.1, 2.4.2.2, 2.4.2.23, 2.4.2.4 | LC2W_0263 | -
Uridine:phosphate alpha-D-ribosyltransferase | uridine + phosphate ⇌ uracil + alpha-D-ribose 1-phosphate(2-) | intracellular | 2.4.2.2, 2.4.2.3 | LC2W_2513 | -
Cytidine:orthophosphate alpha-D-ribosyltransferase | cytidine + phosphate ⇌ alpha-D-ribose 1-phosphate(2-) + cytosine | intracellular | 2.4.2.2 | LC2W_2362 | -
Cytidine ribohydrolase | H2O + cytidine ⇌ beta-D-ribose + cytosine | intracellular | 3.2.2.1, 3.2.2.3, 3.2.2.8 | LC2W_2362 | -
5,10-Methylenetetrahydrofolate:dUMP C-methyltransferase | (6R)-5,10-methylenetetrahydrofolate + dUMP ⇌ dTMP + dihydrofolate(2-) | intracellular | 2.1.1.45 | LC2W_1551 | -
ATP:dTMP phosphotransferase | dTDP + ADP ⇌ dTMP + ATP | intracellular | 2.7.4.12, 2.7.4.9 | LC2W_2420 | -
ATP:thymidine 5'-phosphotransferase | H(+) + dTMP + ADP ⇌ ATP + thymidine | intracellular | 2.7.1.21 | LC2W_1321 | -
UTP:RNA uridylyltransferase | diphosphate(3-) + A 3'-phosphopolynucleotide ⇌ UTP (3-) + A 3'-phosphopolynucleotide | intracellular | 2.7.7.48, 2.7.7.52, 2.7.7.6 | LC2W_1801 or LC2W_2637 or LC2W_2673 or LC2W_2674 or LC2W_2726 | -
CTP:RNA cytidylyltransferase (DNA-directed) | A 3'-phosphopolynucleotide + CTP(3-) ⇌ diphosphate(3-) + A 3'-phosphopolynucleotide | intracellular | 2.7.7.48, 2.7.7.6 | LC2W_1801 or LC2W_2637 or LC2W_2673 or LC2W_2674 or LC2W_2726 | -
Deoxycytidine triphosphate:DNA deoxynucleotidyltransferase (DNA-directed) | diphosphate(3-) + DNA ⇌ dCTP(3-) + DNA | intracellular | 2.7.7.7 | LC2W_0002 or LC2W_1155 or LC2W_1494 or LC2W_1527 or LC2W_1745 or LC2W_1884 or LC2W_2418 or LC2W_2426 | -
dCTP:uridine 5'-phosphotransferase | 2 H(+) + dCDP + UMP(2-) ⇌ uridine + dCTP(3-) | intracellular | 2.7.1.48 | LC2W_1844 | -
2'-Deoxyuridine 5'-triphosphate:oxydized-thioredoxin 2'-oxidoreductase | thioredoxin + CTP(3-) ⇌ thioredoxin disulfide + H2O + dCTP(3-) | intracellular | 1.17.4.2 | LC2W_0113 or LC2W_2450 | -
ATP:dCDP phosphotransferase | H(+) + ATP + dCDP ⇌ dCTP(3-) + ADP | intracellular | 2.7.4.6 | LC2W_0825 | -
2'-Deoxyuridine 5'-diphosphate:oxidized-thioredoxin 2'-oxidoreductase | thioredoxin + UDP ⇌ thioredoxin disulfide + H2O + dUDP | intracellular | 1.17.4.1 | LC2W_1640 or LC2W_1641 | -
dUTP:uridine 5'-phosphotransferase | 2 H(+) + dUDP + UMP(2-) ⇌ uridine + dUTP(3-) | intracellular | 2.7.1.48 | LC2W_1844 | -
2'-Deoxyuridine 5'-triphosphate:oxydized-thioredoxin 2'-oxidoreductase | thioredoxin disulfide + H2O + dUTP(3-) ⇌ UTP (3-) + thioredoxin | intracellular | 1.17.4.2 | LC2W_0113 or LC2W_2450 | -
NADPH:oxidized-thioredoxin oxidoreductase | H(+) + thioredoxin disulfide + NADPH ⇌ thioredoxin + NADP(+) | intracellular | 1.6.4.5, 1.8.1.9 | LC2W_0906 or LC2W_1048 | -
2'-Deoxycytidine diphosphate:oxidized-thioredoxin 2'-oxidoreductase | thioredoxin + CDP ⇌ thioredoxin disulfide + H2O + dCDP | intracellular | 1.17.4.1 | LC2W_1640 or LC2W_1641 | -
ATP:dCMP phosphotransferase | dCDP + ADP ⇌ dCMP(2-) + ATP | intracellular | 2.7.4.14, 2.7.4.25, 2.7.4.- | LC2W_1542 | -
dCDP nucleotidohydrolase | H2O + dCDP ⇌ H(+) + dCMP(2-) + phosphate | intracellular | 3.6.1.12, 3.6.1.15, 3.6.1.19, 3.6.1.6, 3.6.1.9 | LC2W_1542 | -
ATP:UDP phosphotransferase | H(+) + UDP + ATP ⇌ UTP (3-) + ADP | intracellular | 2.7.4.6 | LC2W_0825 | -
UTP:L-glutamine amido-ligase (ADP-forming) | 2 H(+) + CTP(3-) + ADP + L-glutamate + phosphate ⇌ UTP (3-) + H2O + ATP + L-glutamine zwitterion | intracellular | 6.3.4.2 | LC2W_2724 | -
hydrogen-carbonate:L-glutamine amido-ligase (ADP-forming, carbamate-phosphorylating) | H2O + 2 ATP + L-glutamine zwitterion + bicarbonate ⇌ 2 H(+) + carbamoyl phosphate(2-) + 2 ADP + L-glutamate + phosphate | intracellular | 6.3.5.5 | LC2W_1623 or LC2W_1624 | -
carbamoyl-phosphate:L-aspartate carbamoyltransferase | H(+) + N-carbamoyl-L-aspartate(2-) + phosphate ⇌ carbamoyl phosphate(2-) + L-aspartate(1-) | intracellular | 2.1.3.2 | LC2W_1626 | -
ATP:dUDP phosphotransferase | H(+) + ATP + dUDP ⇌ dUTP(3-) + ADP | intracellular | 2.7.4.6 | LC2W_0825 | -
dATP:uridine 5'-phosphotransferase | H(+) + dADP + UMP(2-) ⇌ dATP + uridine | intracellular | 2.7.1.48 | LC2W_1844 | -
dGTP:uridine 5'-phosphotransferase | 2 H(+) + dGDP + UMP(2-) ⇌ uridine + dGTP(3-) | intracellular | 2.7.1.48 | LC2W_1844 | -
dTTP:uridine 5'-phosphotransferase | 2 H(+) + dTDP + UMP(2-) ⇌ uridine + dTTP(3-) | intracellular | 2.7.1.48 | LC2W_1844 | -
deoxythymidine triphosphate:DNA deoxynucleotidyltransferase (DNA-directed) | diphosphate(3-) + DNA ⇌ dTTP(3-) + DNA | intracellular | 2.7.7.7 | LC2W_0002 or LC2W_1155 or LC2W_1494 or LC2W_1527 or LC2W_1745 or LC2W_1884 or LC2W_2418 or LC2W_2426 | -
ATP:dTDP phosphotransferase | H(+) + dTDP + ATP ⇌ dTTP(3-) + ADP | intracellular | 2.7.4.6 | LC2W_0825 | -
(S)-dihydroorotate:fumarate oxidoreductase | orotate + succinate(2-) ⇌ (S)-dihydroorotate + fumarate(2-) | intracellular | 1.3.98.1 | LC2W_1622 or LC2W_1908 | -
(S)-dihydroorotate amidohydrolase | H2O + (S)-dihydroorotate ⇌ H(+) + N-carbamoyl-L-aspartate(2-) | intracellular | 3.5.2.3 | LC2W_1625 or LC2W_2895 | -
(S)-dihydroorotate:quinone oxidoreductase | orotate + a quinol ⇌ a quinone + (S)-dihydroorotate | intracellular | 1.3.5.2 | LC2W_1622 or LC2W_1908 | -
(S)-dihydroorotate:NAD+ oxidoreductase | H(+) + NADH(2-) + orotate ⇌ (S)-dihydroorotate + NAD(+) | intracellular | 1.3.1.14, 1.3.3.2, 1.3.99.11 | LC2W_1622 or LC2W_1908 | -
ATP:CDP phosphotransferase | H(+) + CDP + ATP ⇌ CTP(3-) + ADP | intracellular | 2.7.4.3, 2.7.4.6 | LC2W_0825 | -
ATP:CMP phosphotransferase | CDP + ADP ⇌ ATP + CMP | intracellular | 2.7.4.14, 2.7.4.25, 2.7.4.3 | LC2W_1542 | -
2',3'-Cyclic UMP 3'-nucleotidohydrolase | H2O + 2',3'-cyclic UMP ⇌ H(+) + 3'-UMP | intracellular | 3.1.4.16 | LC2W_1524 | -
2',3'-Cyclic CMP 3'-nucleotidohydrolase | H2O + 2',3'-cyclic CMP ⇌ H(+) + 3'-CMP | intracellular | 3.1.4.16 | LC2W_1524 | -